Pathway: Sulfur relay system - Corynebacterium diphtheriae 241
KEGG pathway cdp04122
Organism: Corynebacterium diphtheriae 241 (Prokaryotes > Bacteria > Actinomycetota > Corynebacterium)
The steps and any description are KEGG's general ones. This genome's genes are matched to them by orthology.
Class: Genetic Information Processing > Folding, sorting and degradation

## Interactions and regulation (reference wiring, genes placed by orthology)
  Key: -> activation, -| inhibition, => induced expression, =| repressed expression, --- binding, -+- dissociation, ..> indirect effect, -/- lost interaction, ... state change.
  iscS -> sseA/sseC/sseB
  iscS -> thiF/moeZ

## Genes
  iscS (CD241_0982): cysteine desulfurase [K04487; EC 2.8.1.7]
  sseA (CD241_0590): putative thiosulfate sulfurtransferase [K01011; EC 2.8.1.1, 2.8.1.2]
  sseC (CD241_1201): thiosulfate sulfurtransferase [K01011; EC 2.8.1.1, 2.8.1.2]
  sseB (CD241_1991): thiosulfate sulfurtransferase [K01011; EC 2.8.1.1, 2.8.1.2]
  trmU (CD241_0984): tRNA (5-methylaminomethyl-2-thiouridylate)-methyltransferase [K00566; EC 2.8.1.13]
  moaA (CD241_0447): molybdenum cofactor biosynthesis protein A [K03639; EC 4.1.99.22]
  thiF (CD241_0031): thiamine biosynthesis protein [K21147; EC 2.7.7.80, 2.7.7.-, 2.8.1.11, 2.8.1.-]
  moeZ (CD241_0432): molybdopterin biosynthesis protein [K21147; EC 2.7.7.80, 2.7.7.-, 2.8.1.11, 2.8.1.-]
  moaC (CD241_0445): molybdenum cofactor biosynthesis protein C [K03637; EC 4.6.1.17]
